Organism: Homo sapiens
Category: Metabolite Pathway / Metabolic

Description
A triglyceride (TG, triacylglycerol, TAG, or triacylglyceride) is an ester derived from glycerol and three fatty acids. Triglycerides are the main constituents of body fat in humans and other animals, as well as vegetable fat. They are also present in the blood to enable the bidirectional transference of adipose fat and blood glucose from the liver, and are a major component of human skin oils. (Wikipedia) De novo biosynthesis of triglycerides is also known as the phosphatidic acid pathway, and it is mainly associated with the liver and adipose tissue. All membrane-localized enzymes are coloured dark green in the image. First, dihydroxyacetone phosphate (or glycerone phosphate) from glycolysis is used by the cytosolic enzyme glycerol-3-phosphate dehydrogenase [NAD(+)] to synthesize sn-glycerol 3-phosphate. Second, the mitochondrial outer membrane enzyme glycerol-3-phosphate acyltransferase esterifies an acyl-group to the sn-1 position of sn-glycerol 3-phosphate to form 1-acyl-sn-glycerol 3-phosphate (lysophosphatidic acid or LPA). The next three steps are localized to the endoplasmic reticulum membrane. The enzyme 1-acyl-sn-glycerol-3-phosphate acyltransferase converts LPA into phosphatidic acid (1,2-diacyl-sn-glycerol 3-phosphate) by esterifying an acyl-group to the sn-2 position of the glycerol backbone. Next, magnesium-dependent phosphatidate phosphatase catalyzes the conversion of phosphatidic acid into diacylglycerol. Last, the enzyme diacylglycerol O-acyltransferase synthesizes triacylglycerol from diacylglycerol and a fatty acyl-CoA.

Proteins
Glycerol-3-phosphate acyltransferase 1, mitochondrial (GPAM, Q9HCL2); Glycerol-3-phosphate dehydrogenase [NAD(+)], cytoplasmic (GPD1, P21695); 1-acyl-sn-glycerol-3-phosphate acyltransferase alpha (AGPAT1, Q99943); Diacylglycerol O-acyltransferase 1 (DGAT1, O75907); Phosphatidate phosphatase LPIN1 (LPIN1, Q14693)

Metabolites
Coenzyme A; DG(10:0/21:0/0:0); Decanoyl-CoA; Dihydroxyacetone phosphate; Glycerol 3-phosphate; Heneicosanoyl-CoA; Hydrogen Ion; LPA(10:0/0:0); NAD; NADH; PA(10:0/21:0); Phosphate; TG(10:0/21:0/14:0); Tetradecanoyl-CoA; Water

Steps
1. NADH + Dihydroxyacetone phosphate + Hydrogen Ion => NAD + Glycerol 3-phosphate; enzyme: Glycerol-3-phosphate dehydrogenase [NAD(+)], cytoplasmic (GPD1)
2. Decanoyl-CoA + Glycerol 3-phosphate => Coenzyme A + LPA(10:0/0:0); enzyme: Glycerol-3-phosphate acyltransferase 1, mitochondrial (GPAM)
3. Heneicosanoyl-CoA + LPA(10:0/0:0) => Coenzyme A + PA(10:0/21:0); enzyme: 1-acyl-sn-glycerol-3-phosphate acyltransferase alpha (AGPAT1)
4. Water + PA(10:0/21:0) => DG(10:0/21:0/0:0) + Phosphate; enzyme: Phosphatidate phosphatase LPIN1 (LPIN1)
5. DG(10:0/21:0/0:0) + Tetradecanoyl-CoA => Coenzyme A + TG(10:0/21:0/14:0); enzyme: Diacylglycerol O-acyltransferase 1 (DGAT1)

Linked pathways
Glycolysis via Dihydroxyacetone phosphate

References
PMID 18238778, PMID 21873652, PMID 16214399, PMID 8944226, PMID 24549054, PMID 7772607, PMID 14702039, PMID 17974005

Pathway: De Novo Triacylglycerol Biosynthesis TG(10:0/21:0/14:0) (SMP0026667, PW027542)